Pathway: Apoptosis - multiple species - Canis lupus dingo (dingo)
KEGG pathway clud04215
Organism: Canis lupus dingo (dingo) (Eukaryotes > Animals > Mammals > Carnivora)
Projected from a reference pathway through KEGG orthologs, so not all of it need apply to this organism.
Class: Cellular Processes > Cell growth and death

Apoptosis is an evolutionarily conserved process used by multicellular organisms to developmentally regulate cell number or to eliminate cells that are potentially detrimental to the organism. The major players are caspases, caspase inhibitors, members of the Bcl-2 family of pro- and anti-apoptotic proteins and adaptors of the Ced-4/APAF-1 type. Mammals, by comparison with Caenorhabditis and Drosophila, exhibit highly complex extrinsic and intrinsic pathways for apoptosis induction. However, recent analyses of whole genome sequences from cnidarians (e.g. Hydra) suggest that the caspase and Bcl-2 families were already highly complex in cnidarians and that Caenorhabditis and Drosophila lost many of the genes involved in apoptosis.

[Interactions and regulation (reference wiring, genes placed by orthology)]
* TNFRSF1A activates FADD.
* FADD activates CASP8.
* CASP8 activates CASP7.
* BID group (BID, BCL2L11, PMAIP1, BBC3, 112667429 [BID]) inhibits BCL2/BCL2L1.
* BCL2/BCL2L1 inhibits BAX and BAK1.
* DIABLO inhibits BIRC2/XIAP/112671445 [BIRC2_3].
* BIRC2/XIAP/112671445 [BIRC2_3] inhibits CASP9, CASP7 and CASP3.
* CASP9 activates CASP7 and CASP3.
* HTRA2 inhibits BIRC2/XIAP/112671445 [BIRC2_3].
* SEPTIN4 inhibits BIRC2/XIAP/112671445 [BIRC2_3].
* 112653556 [CYC]/112670591 [CYC]/112678206 [CYC] activates APAF1.
* APAF1 activates CASP9.
* MAPK10/MAPK9/MAPK8 indirectly activates APAF1.
* BIRC7 inhibits CASP7.
* NGFR activates FADD.
* BCL2L1 inhibits BAK1.

[Genes]
* APAF1 (112654697): apoptotic protease-activating factor 1 isoform X1 [K02084]
* BAX (112645177): apoptosis regulator BAX [K02159]
* BCL2 (112644027): apoptosis regulator Bcl-2 isoform X2 [K02161]
* CASP3 (112675231): caspase-3 isoform X1 [K02187; EC 3.4.22.56]
* FADD (112663192): FAS-associated death domain protein isoform X1 [K02373]
* BOK (112670042): Bcl-2-related ovarian killer protein [K02561]
* NGFR (112655628): tumor necrosis factor receptor superfamily member 16 [K02583]
* TNFRSF1A (112669080): tumor necrosis factor receptor superfamily member 1A isoform X2 [K03158]
* CASP7 (112672357): caspase-7 isoform X1 [K04397; EC 3.4.22.60]
* CASP8 (112656364): caspase-8 isoform X1 [K04398; EC 3.4.22.61]
* CASP9 (112659987): caspase-9 isoform X1 [K04399; EC 3.4.22.62]
* MAPK10 (112645941): mitogen-activated protein kinase 10 isoform X1 [K04440; EC 2.7.11.24]
* MAPK9 (112659577): mitogen-activated protein kinase 9 isoform X1 [K04440; EC 2.7.11.24]
* MAPK8 (112671968): mitogen-activated protein kinase 8 isoform X3 [K04440; EC 2.7.11.24]
* BCL2L1 (112673768): bcl-2-like protein 1 [K04570]
* XIAP (112649057): E3 ubiquitin-protein ligase XIAP [K04725; EC 2.3.2.27]
* 112667429: BH3 interacting domain death agonist [K04726]
* BID (118352478): BH3-interacting domain death agonist isoform X1 [K04726]
* BECN2 (112648727): beclin-2 isoform X1 [K08334]
* BECN1 (112655399): beclin-1 isoform X1 [K08334]
* HTRA2 (112664260): serine protease HTRA2, mitochondrial [K08669; EC 3.4.21.108]
* 112653556: cytochrome c [K08738]
* 112670591: cytochrome c [K08738]
* 112678206: cytochrome c [K08738]
* PMAIP1 (112644049): phorbol-12-myristate-13-acetate-induced protein 1 [K10131]
* BBC3 (112645247): bcl-2-binding component 3 [K10132]
* DIABLO (112676495): diablo IAP-binding mitochondrial protein isoform X1 [K10522]
* BIRC6 (112664554): baculoviral IAP repeat-containing protein 6 isoform X6 [K10586; EC 2.3.2.23]
* BAK1 (112641425): bcl-2 homologous antagonist/killer isoform X1 [K14021]
* BIRC2 (112671444): baculoviral IAP repeat-containing protein 2 isoform X1 [K16060]
* 112671445: baculoviral IAP repeat-containing protein 3 isoform X1 [K16060]
* BIRC7 (112674257): baculoviral IAP repeat-containing protein 7 isoform X3 [K16061]
* BCL2L11 (112664417): bcl-2-like protein 11 isoform X1 [K16341]
* SEPTIN4 (112655484): septin-4 isoform X2 [K16943]
